Fructose and mannose metabolism in Christensenella minuta
Subsystem of 626937.0 (lanl/friendlyNets), a genome-scale metabolic model of Christensenella minuta. It holds 12 reactions and 19 genes.
The model file names no subsystems; reactions are grouped by the subsystem or pathway that their identifiers have in BiGG, VMH, KEGG or MetaCyc, so a group may be only a fragment of its pathway.

reaction | equation | compartment | EC | gene rule | PMID
ATP:D-fructose-1-phosphate 6-phosphotransferase | D-fructose-1-phosphate + ATP => ADP + H+ + D-fructose-1,6-bisphosphate | cytosol | 2.7.1.56 | pfkB | -
rxn02313 | L-Sorbose 1P + NADPH + H+ <=> Sorbitol 6-phosphate + NADP | cytosol | 1.1.1.- | B1H56_RS12320 | -
D-Fructose 1-phosphate D-glyceraldehyde-3-phosphate-lyase | D-fructose-1-phosphate <=> D-Glyceraldehyde + Glycerone-phosphate | cytosol | 4.1.2.13 | B1H56_RS05185 or B1H56_RS11720 or fba or B1H56_RS08580 | -
D-Glucitol:NAD+ 2-oxidoreductase | Sorbitol + NAD <=> NADH + H+ + D-Fructose | cytosol | 1.1.1.124, 1.1.1.138, 1.1.1.14 | B1H56_RS08585 or B1H56_RS01845 or B1H56_RS09280 | -
L-fucose aldose-ketose-isomerase | L-Fucose <=> L-Fuculose | cytosol | 5.3.1.25, 5.3.1.3 | B1H56_RS07310 | -
ATP:L-fuculose 1-phosphotransferase | L-Fuculose + ATP => L-Fuculose1-phosphate + ADP + H+ | cytosol | 2.7.1.51 | B1H56_RS11725 or B1H56_RS09470 | -
L-Rhamnose ketol-isomerase | L-Rhamnose <=> L-Rhamnulose | cytosol | 5.3.1.14 | B1H56_RS07210 or WP_242862048.1 | -
ATP:L-rhamnulose 1-phosphotransferase | L-Rhamnulose + ATP => L-Rhamnulose 1-phosphate + ADP + H+ | cytosol | 2.7.1.5 | B1H56_RS03120 or B1H56_RS11990 or B1H56_RS07205 | -
L-Rhamnose ketol-isomerase | beta-L-Rhamnose <=> L-Rhamnulose | cytosol | 5.3.1.14 | B1H56_RS07210 or WP_242862048.1 | -
L-Rhamnose ketol-isomerase | alpha-L-Rhamnose <=> L-Rhamnulose | cytosol | 5.3.1.14 | B1H56_RS07210 or WP_242862048.1 | -
D-Mannose 6-phosphate 1,6-phosphomutase | D-mannose-6-phosphate <=> D-Mannose1-phosphate | cytosol | 5.4.2.8 | B1H56_RS08810 or B1H56_RS02755 | -
D-mannose-6-phosphate aldose-ketose-isomerase | D-mannose-6-phosphate => 6-O-phosphonato-beta-D-fructofuranose | cytosol | 5.3.1.8 | - | -